One subsystem of . (ModelSEED/MicrobiomeNotebooks), a genome-scale metabolic model of Segatella copri DSM 18205: 4 reactions.
The model file names no subsystems; reactions are grouped by the subsystem or pathway that their identifiers have in BiGG, VMH, KEGG or MetaCyc, so a group may be only a fragment of its pathway.

1. rxn44084_c0, EC 2.7.7.67
   (2S)-2,3-bis{[(3R,7R,11R)-3,7,11,15-tetramethylhexadecyl]oxy}propyl phosphate + CTP => PPi + 5'-O-[({[(2S)-2,3-bis{[(3R,7R,11R)-3,7,11,15-tetramethylhexadecyl]oxy}propoxy]phosphinato}oxy)phosphinato]cytidine  (cytosol)

2. rxn41413_c0, EC 2.7.8.38
   L-Serine + 5'-O-[({[(2S)-2,3-bis{[(3R,7R,11R)-3,7,11,15-tetramethylhexadecyl]oxy}propoxy]phosphinato}oxy)phosphinato]cytidine => CMP + H+ + (2S,8S,13R,17R,21R)-2-azaniumyl-13,17,21,25-tetramethyl-5-oxido-8-{[(3R,7R,11R)-3,7,11,15-tetramethylhexadecyl]oxy}-4,6,10-trioxa-5-phosphahexacosan-1-oate 5-oxide  (cytosol)

3. rxn45998_c0
   H+ + (2S,8S,13R,17R,21R)-2-azaniumyl-13,17,21,25-tetramethyl-5-oxido-8-{[(3R,7R,11R)-3,7,11,15-tetramethylhexadecyl]oxy}-4,6,10-trioxa-5-phosphahexacosan-1-oate 5-oxide => CO2 + 2,3-O-phytanyl-sn-glycero-1-phosphoethanolamine  (cytosol)

4. archaetidylserine decarboxylase
   H+ + (2S,8S,12E,16E,20E)-2-azaniumyl-13,17,21,25-tetramethyl-5-oxido-8-{[(2E,6E,10E)-3,7,11,15-tetramethylhexadeca-2,6,10,14-tetraen-1-yl]oxy}-4,6,10-trioxa-5-phosphahexacosa-12,16,20,24-tetraen-1-oate 5-oxide => CO2 + 2,3-bis-O-geranylgeranyl-sn-glycero-1-phosphoethanolamine  (cytosol)

Subsystem: archaetidylserine and archaetidylethanolamine biosynthesis